100886.0 (lanl/friendlyNets): Phenylalanine, tyrosine and tryptophan biosynthesis
Organism: Catenibacterium mitsuokai
16 reactions and 10 genes.
The model file names no subsystems; reactions are grouped by the subsystem or pathway that their identifiers have in BiGG, VMH, KEGG or MetaCyc, so a group may be only a fragment of its pathway.

1. (1S,2R)-1-C-(indol-3-yl)glycerol 3-phosphate D-glyceraldehyde-3-phosphate-lyase, EC 4.1.2.8, 4.2.1.20
   Indoleglycerol phosphate ⇌ Glyceraldehyde3-phosphate + indol  (cytosol)
   Genes: NQ499_RS10435

2. L-serine hydro-lyase (adding indole; L-tryptophan-forming), EC 4.2.1.122, 4.2.1.20
   L-Serine + indol → L-Tryptophan + H2O  (cytosol)
   Genes: NQ499_RS10435

3. ATP:shikimate 3-phosphotransferase, EC 2.7.1.71
   Shikimate + ATP → 3-phosphoshikimate + ADP + H+  (cytosol)
   Genes: NQ499_RS09990

4. Phosphoenolpyruvate:3-phosphoshikimate 5-O-(1-carboxyvinyl)-transferase, EC 2.5.1.19
   Phosphoenolpyruvate + 3-phosphoshikimate ⇌ Phosphate + 5-O--1-Carboxyvinyl-3-phosphoshikimate  (cytosol)
   Genes: aroA

5. 5-O-(1-Carboxyvinyl)-3-phosphoshikimate phosphate-lyase (chorismate-forming), EC 4.2.3.5
   5-O--1-Carboxyvinyl-3-phosphoshikimate → Phosphate + Chorismate  (cytosol)
   Genes: aroC

6. Chorismate pyruvatemutase, EC 5.4.99.5
   Chorismate → Prephenate  (cytosol)
   Genes: NQ499_RS09995 or NQ499_RS09995

7. Prephenate:NAD+ oxidoreductase(decarboxylating), EC 1.3.1.12
   Prephenate + NAD → p-hydroxyphenylpyruvate + NADH + CO2  (cytosol)
   Genes: NQ499_RS08490 or aroA

8. Prephenate:NADP+ oxidoreductase(decarboxylating), EC 1.3.1.13
   NADP + Prephenate → NADPH + CO2 + p-hydroxyphenylpyruvate  (cytosol)
   Genes: NQ499_RS08490

9. prephenate hydro-lyase (decarboxylating; phenylpyruvate-forming), EC 4.2.1.51, 4.2.1.91
   H+ + Prephenate → Phenylpyruvate + H2O + CO2  (cytosol)
   Genes: NQ499_RS09995 or NQ499_RS09995

10. Shikimate:NADP+ 3-oxidoreductase, EC 1.1.1.25, 1.1.1.282
   NADP + Shikimate ⇌ 3-Dehydroshikimate + NADPH + H+  (cytosol)
   Genes: aroE

11. shikimate:NAD+ 3-oxidoreductase, EC 1.1.1.-, 1.1.1.282
   NAD + Shikimate ⇌ NADH + H+ + 3-Dehydroshikimate  (cytosol)
   Genes: aroE

12. L-quinate:NAD+ 3-oxidoreductase, EC 1.1.1.24, 1.1.1.282
   Quinate + NAD ⇌ NADH + H+ + 5-Dehydroquinate  (cytosol)
   Genes: aroE

13. 3-Dehydroquinate hydro-lyase, EC 4.2.1.10
   5-Dehydroquinate → H2O + 3-Dehydroshikimate  (cytosol)
   Genes: aroD

14. L-quinate:NADP+ 3-oxidoreductase, EC 1.1.1.282
   NADP + Quinate ⇌ NADPH + H+ + 5-Dehydroquinate  (cytosol)
   Genes: aroE

15. Phosphoenolpyruvate:D-erythrose-4-phosphate C-(1-carboxyvinyl)transferase (phosphate hydrolysing, 2-carboxy-2-oxoethyl-forming), EC 2.5.1.54, 4.1.2.15
   H2O + Phosphoenolpyruvate + D-Erythrose4-phosphate → Phosphate + DAHP  (cytosol)
   Genes: aroF or aroF

16. 2-Dehydro-3-deoxy-D-arabino-heptonate 7-phosphate phosphate-lyase (cyclyzing), EC 4.2.3.4
   DAHP → 5-Dehydroquinate + Phosphate  (cytosol)
   Genes: aroB